One subsystem of AGORA2 Salmonella enterica subsp enterica serovar Agona str 53 F 08, a genome-scale metabolic model of Salmonella enterica subsp enterica serovar Agona str 53 F 08, version 2.01: 3 reactions and 2 genes.

reaction | equation | compartment | EC | gene rule | PMID
3-Hydroxy-OPC4-CoA :NAD+ Oxidoreductase | 3-Hydroxy-OPC4-CoA + NAD+ <=> 3-Oxo-OPC4-CoA + H+ + NADH | cytosol | - | SA53_RS07725 or SA53_RS23820 | -
3-Hydroxy-OPC6-CoA:NAD+ Oxidoreductase | 3-Hydroxy-OPC6-CoA + NAD+ <=> 3-Oxo-OPC6-CoA + H+ + NADH | cytosol | - | SA53_RS23820 or SA53_RS07725 | -
3-Hydroxy-OPC8-CoA:NAD+ Oxidoreductase | 3-Hydroxy-OPC8-CoA + NAD+ <=> 3-Oxo-OPC8-CoA + H+ + NADH | cytosol | - | SA53_RS23820 or SA53_RS07725 | -

Subsystem: Fatty acid biosynthesis